One subsystem of EMBL GEMs Ramlibacter tataouinensis TTB310, a genome-scale metabolic model of Ramlibacter tataouinensis TTB310: 64 reactions and 4 genes.
The model file names no subsystems; reactions are grouped by the subsystem or pathway that their identifiers have in BiGG, VMH, KEGG or MetaCyc, so a group may be only a fragment of its pathway.

1. 3 hydroxyphenylacetic acid transport via diffusion extracellular to periplasm
   3 Hydroxyphenylacetic acid [extracellular space] <-> 3 Hydroxyphenylacetic acid [periplasm]
   Genes: WP_049871357.1

2. Acetate transport via diffusion (extracellular to periplasm)
   Acetate [extracellular space] <-> Acetate [periplasm]
   Genes: WP_013901119.1 or WP_013902038.1

3. L-asparagine transport via diffusion (extracellular to periplasm)
   L-Asparagine [extracellular space] <-> L-Asparagine [periplasm]

4. Arsenite transport via diffusion (extracellular to periplasm)
   Arsenite [extracellular space] <-> Arsenite [periplasm]

5. Butyrate transport via diffusion (extracellular to periplasm)
   Butyrate (n-C4:0) [extracellular space] <-> Butyrate (n-C4:0) [periplasm]
   Genes: WP_013901119.1 or WP_013902038.1

6. Calcium (Ca+2) transport via diffusion (extracellular to periplasm), EC 3.6.3.8
   Calcium [extracellular space] <-> Calcium [periplasm]
   Genes: WP_013901119.1 or WP_013902038.1

7. L-Cysteinylglycine transport via diffusion (extracellular to periplasm)
   Cys-Gly [extracellular space] <-> Cys-Gly [periplasm]

8. Chloride (Cl-1) transport via diffusion (extracellular to periplasm)
   Chloride [extracellular space] <-> Chloride [periplasm]
   Genes: WP_013901119.1 or WP_013902038.1

9. CO2 transport via diffusion (extracellular to periplasm)
   CO2 [extracellular space] <-> CO2 [periplasm]
   Genes: WP_013901119.1 or WP_013902038.1

10. Cobalt (Co+2) transport via diffusion (extracellular to periplasm)
   Co2+ [extracellular space] <-> Co2+ [periplasm]
   Genes: WP_013901119.1 or WP_013902038.1

11. Copper (Cu+2) transport via diffusion (extracellular to periplasm)
   Cu2+ [extracellular space] <-> Cu2+ [periplasm]
   Genes: WP_013901119.1 or WP_013902038.1

12. Copper (Cu+1) transport via diffusion (extracellular to periplasm)
   Cu+ [extracellular space] <-> Cu+ [periplasm]
   Genes: WP_013901119.1 or WP_013902038.1

13. D-arabinose transport via diffusion (extracellular to periplasm)
   D Arabinose [extracellular space] <-> D Arabinose [periplasm]
   Genes: WP_049871357.1

14. Decanoate transport via diffusion (extracellular to periplasm)
   Decanoate (n-C10:0) [extracellular space] <-> Decanoate (n-C10:0) [periplasm]

15. Ethanol transport via diffusion (extracellular to periplasm)
   Ethanol [extracellular space] <-> Ethanol [periplasm]
   Genes: WP_013901119.1 or WP_013902038.1

16. Iron (II) transport via diffusion (extracellular to periplasm)
   Fe2+ [extracellular space] <-> Fe2+ [periplasm]
   Genes: WP_013901119.1 or WP_013902038.1

17. Iron (III) transport via diffusion (extracellular to periplasm)
   Fe3+ [extracellular space] <-> Fe3+ [periplasm]
   Genes: WP_013901119.1 or WP_013902038.1

18. Formamide transport via diffusion extracellular to periplasm
   Formamide [extracellular space] <-> Formamide [periplasm]

19. Formate transport via diffusion (extracellular to periplasm)
   Formate [extracellular space] <-> Formate [periplasm]
   Genes: WP_013901119.1 or WP_013902038.1

20. Glycero-3-phosphocholine transport via diffusion (extracellular to periplasm)
   Sn-Glycero-3-phosphocholine [extracellular space] <-> Sn-Glycero-3-phosphocholine [periplasm]

21. Glycero-3-phospho-1-inositol transport via diffusion (extracellular to periplasm)
   Sn-Glycero-3-phospho-1-inositol [extracellular space] <-> Sn-Glycero-3-phospho-1-inositol [periplasm]

22. Glycerophosphserine transport via diffusion (extracellular to periplasm)
   Glycerophosphoserine [extracellular space] <-> Glycerophosphoserine [periplasm]

23. L-galactonate transport via diffusion (extracellular to periplasm)
   L-Galactonate [extracellular space] <-> L-Galactonate [periplasm]

24. D-gluconate transport via diffusion (extracellular to periplasm)
   D-Gluconate [extracellular space] <-> D-Gluconate [periplasm]

25. Glucose transport via diffusion (extracellular to periplasm)
   D-Glucose [extracellular space] <-> D-Glucose [periplasm]

26. D-glucuronat transport via diffusion (extracellular to periplasm)
   D-Glucuronate [extracellular space] <-> D-Glucuronate [periplasm]
   Genes: WP_013901119.1 or WP_013902038.1

27. L-glutamine transport via diffusion (extracellular to periplasm)
   L-Glutamine [extracellular space] <-> L-Glutamine [periplasm]

28. Glycerol-2-phosphate transport via diffusion (extracellular to periplasm)
   Glycerol 2-phosphate [extracellular space] <-> Glycerol 2-phosphate [periplasm]

29. Glycerol transport via diffusion (extracellular to periplasm)
   Glycerol [extracellular space] <-> Glycerol [periplasm]
   Genes: WP_013901119.1 or WP_013902038.1

30. Glutathione transport via diffusion (extracellular to periplasm)
   Reduced glutathione [extracellular space] <-> Reduced glutathione [periplasm]

31. H2O transport via diffusion (extracellular to periplasm)
   H2O [extracellular space] <-> H2O [periplasm]
   Genes: WP_013900688.1 or WP_013901119.1 or WP_013902038.1 (can also be spontaneous)

32. Hydrogen transport via diffusion (extracellular to periplasm)
   H2 [extracellular space] <-> H2 [periplasm]
   Genes: WP_013901119.1 or WP_013902038.1

33. Proton transport via diffusion (extracellular to periplasm)
   H+ [extracellular space] <-> H+ [periplasm]
   Genes: WP_013901119.1 or WP_013902038.1

34. Hexanoate transport via diffusion (extracellular to periplasm)
   Hexanoate (n-C6:0) [extracellular space] <-> Hexanoate (n-C6:0) [periplasm]

35. Hypoxanthine transport via diffusion (extracellular to periplasm)
   Hypoxanthine [extracellular space] <-> Hypoxanthine [periplasm]
   Genes: WP_013901119.1 or WP_013902038.1

36. L-isoleucine transport via diffusion (extracellular to periplasm)
   L-Isoleucine [extracellular space] <-> L-Isoleucine [periplasm]
   Genes: WP_013901119.1 or WP_013902038.1

37. Potassium transport via diffusion (extracellular to periplasm)
   Potassium [extracellular space] <-> Potassium [periplasm]
   Genes: WP_013901119.1 or WP_013902038.1

38. L-leucine transport via diffusion (extracellular to periplasm)
   L-Leucine [extracellular space] <-> L-Leucine [periplasm]
   Genes: WP_013901119.1 or WP_013902038.1

39. L-lysine transport via diffusion (extracellular to periplasm)
   L-Lysine [extracellular space] <-> L-Lysine [periplasm]
   Genes: WP_013901119.1 or WP_013902038.1

40. Methanol transport via diffusion (extracellular to periplasm)
   Methanol [extracellular space] <-> Methanol [periplasm]
   Genes: WP_013901119.1 or WP_013902038.1

41. Magnesium (Mg+2) transport via diffusion (extracellular to periplasm)
   Magnesium [extracellular space] <-> Magnesium [periplasm]
   Genes: WP_013901119.1 or WP_013902038.1

42. Manganese (Mn+2) transport via diffusion (extracellular to periplasm)
   Mn2+ [extracellular space] <-> Mn2+ [periplasm]
   Genes: WP_013901119.1 or WP_013902038.1

43. Molybdate transport via diffusion (extracellular to periplasm)
   Molybdate [extracellular space] <-> Molybdate [periplasm]
   Genes: WP_013901119.1 or WP_013902038.1

44. Sodium transport via diffusion (extracellular to periplasm)
   Sodium [extracellular space] <-> Sodium [periplasm]
   Genes: WP_013901119.1 or WP_013902038.1

45. Ammonia transport via diffusion (extracellular to periplasm)
   Ammonium [extracellular space] <-> Ammonium [periplasm]
   Genes: WP_013901119.1 or WP_013902038.1 (can also be spontaneous)

46. Nickel transport via diffusion (extracellular to periplasm)
   Nickel [extracellular space] <-> Nickel [periplasm]
   Genes: WP_013901119.1 or WP_013902038.1

47. Nitrite transport via diffusion (extracellular to periplasm)
   Nitrite [extracellular space] <-> Nitrite [periplasm]
   Genes: WP_013901119.1 or WP_013902038.1

48. Nitrate transport via diffusion (extracellular to periplasm)
   Nitrate [extracellular space] <-> Nitrate [periplasm]
   Genes: WP_013901119.1 or WP_013902038.1

49. Octanoate transport via diffusion (extracellular to periplasm)
   Octanoate (n-C8:0) [extracellular space] <-> Octanoate (n-C8:0) [periplasm]

50. L-phenylalanine transport via diffusion (extracellular to periplasm)
   L-Phenylalanine [extracellular space] <-> L-Phenylalanine [periplasm]

51. Phosphate transport via diffusion (extracellular to periplasm)
   Phosphate [extracellular space] <-> Phosphate [periplasm]
   Genes: WP_013901119.1 or WP_013902038.1

52. Propionate transport via diffusion
   Propionate (n-C3:0) [extracellular space] <-> Propionate (n-C3:0) [periplasm]
   Genes: WP_013901119.1 or WP_013902038.1

53. 3-phenylpropionate transport via diffusion (extracellular to periplasm)
   Phenylpropanoate [extracellular space] <-> Phenylpropanoate [periplasm]

54. L-Prolinylglycine transport via diffusion (extracellular to periplasm)
   L-Prolinylglycine [extracellular space] <-> L-Prolinylglycine [periplasm]

55. Pyruvate transport via diffusion (extracellular to periplasm)
   Pyruvate [extracellular space] <-> Pyruvate [periplasm]
   Genes: WP_013901119.1 or WP_013902038.1

56. Ribose transport via diffusion (extracellular to periplasm)
   D-Ribose [extracellular space] <-> D-Ribose [periplasm]

57. Sulfite transport via diffusion (extracellular to periplasm)
   Sulfite [extracellular space] <-> Sulfite [periplasm]
   Genes: WP_013901119.1 or WP_013902038.1

58. Sulfate transport via diffusion (extracellular to periplasm)
   Sulfate [extracellular space] <-> Sulfate [periplasm]
   Genes: WP_013901119.1 or WP_013902038.1

59. L-threonine transport via diffusion (extracellular to periplasm)
   L-Threonine [extracellular space] <-> L-Threonine [periplasm]

60. Thiosulfate transport via diffusion (extracellular to periplasm)
   Thiosulfate [extracellular space] <-> Thiosulfate [periplasm]
   Genes: WP_013901119.1 or WP_013902038.1

61. Uracil transport via diffusion (extracellular to periplasm)
   Uracil [extracellular space] <-> Uracil [periplasm]

62. L-valine transport via diffusion (extracellular to periplasm)
   L-Valine [extracellular space] <-> L-Valine [periplasm]
   Genes: WP_013901119.1 or WP_013902038.1

63. L-xylulose transport via diffusion (extracellular to periplasm)
   L-Xylulose [extracellular space] <-> L-Xylulose [periplasm]

64. Zinc (Zn+2) transport via diffusion (extracellular to periplasm)
   Zinc [extracellular space] <-> Zinc [periplasm]
   Genes: WP_013901119.1 or WP_013902038.1

Subsystem: Transport, Outer Membrane Porin